Methane metabolism in an organism or community that the file does not name
Subsystem of Model Exported from COBRA Toolbox (jensenlab/BacterAI), a genome-scale metabolic model of an organism or community that the file does not name. It holds 3 reactions and 4 genes.
The model file names no subsystems; reactions are grouped by the subsystem or pathway that their identifiers have in BiGG, VMH, KEGG or MetaCyc, so a group may be only a fragment of its pathway.

- ATP + D-fructose-6-phosphate -> ADP + H+ + D-fructose-1,6-bisphosphate in the cytosol. ATP:D-fructose-6-phosphate 1-phosphotransferase (EC 2.7.1.11), encoded by DK181_RS06600.
- D-fructose-1,6-bisphosphate <-> Glycerone-phosphate + Glyceraldehyde3-phosphate in the cytosol. D-Fructose-1,6-bisphosphate D-glyceraldehyde-3-phosphate-lyase (EC 4.1.2.13), encoded by DK181_RS01085 or DK181_RS09925.
- H2O + D-fructose-1,6-bisphosphate -> Phosphate + D-fructose-6-phosphate in the cytosol. D-Fructose-1,6-bisphosphate 1-phosphohydrolase (EC 3.1.3.11), encoded by SSO_Gap15.

Genes: DK181_RS06600, DK181_RS01085, DK181_RS09925, SSO_Gap15